Terpenoid backbone biosynthesis in Lactiplantibacillus plantarum
Subsystem of Lactobacillus plantarum strain 299v (Tjmoutinho/Lactobacillus), a genome-scale metabolic model of Lactiplantibacillus plantarum. It holds 9 reactions and 13 genes.
The model file names no subsystems; reactions are grouped by the subsystem or pathway that their identifiers have in BiGG, VMH, KEGG or MetaCyc, so a group may be only a fragment of its pathway.

reaction | equation | compartment | EC | gene rule | PMID
rxn01607_c: ATP:(R)-mevalonate 5-phosphotransferase | ATP + Mevalonic acid <-> ADP + H+ + 5-phosphomevalonate | cytosol | 2.7.1.36 | 1590_._349_._peg_._66 or (1590_._349_._peg_._1547 or 1590_._349_._peg_._2258 or 1590_._349_._peg_._692) | -
rxn02322_c: ATP:(R)-5-phosphomevalonate phosphotransferase | ATP + H+ + 5-phosphomevalonate <-> ADP + 5-diphosphomevalonate | cytosol | 2.7.4.2 | 1590_._349_._peg_._68 | -
rxn00829_c: ATP:(R)-5-diphosphomevalonate carboxy-lyase (adding ATP; isopentenyl-diphosphate-forming) | ATP + 5-diphosphomevalonate -> ADP + Phosphate + CO2 + Isopentenyldiphosphate | cytosol | 4.1.1.33 | 1590_._349_._peg_._67 | -
rxn01486_c: trans,trans-Farnesyl-diphosphate:isopentenyl-diphosphate farnesyltranstransferase | Isopentenyldiphosphate + Farnesyldiphosphate -> PPi + H+ + Geranylgeranyl diphosphate | cytosol | 2.5.1.29 | (1590_._349_._peg_._1745 or 1590_._349_._peg_._2363) or 1590_._349_._peg_._1746 | -
rxn00830_c: Isopentenyl-diphosphate delta3-delta2-isomerase | Isopentenyldiphosphate <-> DMAPP | cytosol | 5.3.3.2 | 1590_._349_._peg_._69 | -
rxn01213_c: Dimethylallyl-diphosphate:isopentenyl-diphosphate | Isopentenyldiphosphate + DMAPP -> PPi + H+ + Geranyldiphosphate | cytosol | 2.5.1.1 | 1590_._349_._peg_._189 | -
rxn01466_c: Geranyl-diphosphate:isopentenyl-diphosphate geranyltrans-transferase | Isopentenyldiphosphate + Geranyldiphosphate -> PPi + H+ + Farnesyldiphosphate | cytosol | 2.5.1.10 | 1590_._349_._peg_._189 or 1590_._349_._peg_._189 | -
rxn09345_c: Undecaprenyl diphosphate synthase | 8 Isopentenyldiphosphate + Farnesyldiphosphate <-> 8 PPi + 8 H+ + Bactoprenyl diphosphate | cytosol | 2.5.1.31 | 1590_._349_._peg_._502 | -
rxn01500_c: (R)-Mevalonate:NAD+ oxidoreductase (CoA-acetylating) | 2 NAD + CoA + Mevalonic acid <-> 2 NADH + 2 H+ + HMG-CoA | cytosol | 1.1.1.88 | 1590_._349_._peg_._2011 | -

Genes: 1590_._349_._peg_._1745, 1590_._349_._peg_._2363, 1590_._349_._peg_._1746, 1590_._349_._peg_._69, 1590_._349_._peg_._67, 1590_._349_._peg_._66, 1590_._349_._peg_._1547, 1590_._349_._peg_._2258, 1590_._349_._peg_._692, 1590_._349_._peg_._2011, 1590_._349_._peg_._189, 1590_._349_._peg_._68, 1590_._349_._peg_._502